Carbon fixation in photosynthetic organisms in an organism or community that the file does not name
Subsystem of Fluoroquinolone-degrading microbial community (Dengtongchu/Community_gsmm), a genome-scale metabolic model of an organism or community that the file does not name. It holds 3 reactions.
The model file names no subsystems; reactions are grouped by the subsystem or pathway that their identifiers have in BiGG, VMH, KEGG or MetaCyc, so a group may be only a fragment of its pathway.

- Sedoheptulose 1,7-bisphosphate <-> Dihydroxyacetone phosphate + D-Erythrose 4-phosphate in the cytosol. Sedoheptulose 1,7-bisphosphate D-glyceraldehyde-3-phosphate-lyase (EC 4.1.2.13), no gene assigned.
- Sedoheptulose 1,7-bisphosphate <-> Dihydroxyacetone phosphate + D-Erythrose 4-phosphate in the cytosol. Sedoheptulose 1,7-bisphosphate D-glyceraldehyde-3-phosphate-lyase (EC 4.1.2.13), no gene assigned.
- Sedoheptulose 1,7-bisphosphate <-> Dihydroxyacetone phosphate + D-Erythrose 4-phosphate in the cytosol. Sedoheptulose 1,7-bisphosphate D-glyceraldehyde-3-phosphate-lyase (EC 4.1.2.13), no gene assigned.